Thiamine metabolism in Polynucleobacter necessarius subsp. necessarius (strain STIR1)
Subsystem of Path2Models BMID000000140517, a genome-scale metabolic model of Polynucleobacter necessarius subsp. necessarius (strain STIR1). It holds 4 reactions and 4 genes.
The model assigns no subsystems; reactions are grouped by the KEGG pathway of their KEGG reaction, so a group may be only a fragment of its pathway. Arrows are two-way because the pipeline did not curate directions.

- 2-iminoacetate <-> glycine in the intracellular. glycine oxidase (EC 1.4.3.19), encoded by Pnec_0947.
- L-cysteine zwitterion + [Enzyme]-cysteine <-> L-alanine zwitterion + [Enzyme]-S-sulfanylcysteine in the intracellular. L-cysteine:[ThiI] sulfurtransferase (EC 2.8.1.7), encoded by Pnec_0469.
- H(+) + 2-Methyl-4-amino-5-hydroxymethylpyrimidine diphosphate + 4-methyl-5-(2-phosphonatooxyethyl)thiazole(2-) <-> diphosphate(3-) + thiamine(1+) monophosphate(2-) in the intracellular. 2-methyl-4-amino-5-hydroxymethylpyrimidine-diphosphate:4-methyl-5-(2-phosphoethyl)-thiazole 2-methyl-4-aminopyridine-5-methenyltransferase (EC 2.5.1.3), encoded by Pnec_0949.
- H(+) + pyruvate + D-glyceraldehyde 3-phosphate <-> CO(2) + 1-deoxy-D-xylulose 5-phosphate(2-) in the intracellular. 1-Deoxy-D-xylulose-5-phosphate pyruvate-lyase (carboxylating) (EC 2.2.1.7), encoded by Pnec_1422.